Fatty acid synthesis in an organism or community that the file does not name
Subsystem of Skeletal Muscle ['T3(81437)'] (ACabbia/tissueModels-distance), a genome-scale metabolic model of an organism or community that the file does not name. It holds 11 reactions and 10 genes.
The model file names no subsystems; reactions are grouped by the subsystem or pathway that their identifiers have in BiGG, VMH, KEGG or MetaCyc, so a group may be only a fragment of its pathway.

reaction | equation | compartment | EC | gene rule | PMID
RE0344M: RE0344 | H2O + stearoyl-CoA(4-) <=> coenzyme A(4-) + H+ + stearate | mitochondrion | 3.1.2.2 | HGNC:18431 or HGNC:24157 | -
RE0577M: RE0577 | icosanoyl-CoA + H2O <=> arachidate + coenzyme A(4-) + H+ | mitochondrion | - | HGNC:18431 or HGNC:24157 | -
RE0578M: RE0578 | behenoyl-CoA(4-) + H2O <=> coenzyme A(4-) + behenate + H+ | mitochondrion | - | HGNC:18431 or HGNC:24157 | -
RE0579M: RE0579 | H2O + tetracosanoyl-CoA(4-) <=> coenzyme A(4-) + H+ + lignocerate | mitochondrion | - | HGNC:18431 or HGNC:24157 | -
RE0578C: RE0578 | behenoyl-CoA(4-) + H2O <=> coenzyme A(4-) + behenate + H+ | cytoplasm | - | HGNC:33128 or HGNC:33159 or HGNC:932 | -
FACOAL140i: fatty-acid--CoA ligase (myristate, n-C14:0) | ATP(4-) + coenzyme A(4-) + myristate => AMP(2-) + diphosphate(3-) + myristoyl-CoA(4-) | cytoplasm | - | HGNC:3570 | -
FACOAL160i: fatty-acid--CoA ligase (palmitate, n-C16:0) | ATP(4-) + coenzyme A(4-) + palmitate => AMP(2-) + palmitoyl-CoA(4-) + diphosphate(3-) | cytoplasm | - | HGNC:3571 or HGNC:3569 or HGNC:3570 or HGNC:3570 or HGNC:16496 or HGNC:16496 | -
FACOAL180i: fatty-acid--CoA ligase (stearate, n-C18:0) | ATP(4-) + coenzyme A(4-) + stearate => AMP(2-) + diphosphate(3-) + stearoyl-CoA(4-) | cytoplasm | - | HGNC:3571 or HGNC:3569 or HGNC:3570 or HGNC:3570 or HGNC:16496 or HGNC:16496 | -
FACOAL181i: C181 fatty acid activation | ATP(4-) + coenzyme A(4-) + oleate => AMP(2-) + oleoyl-CoA(4-) + diphosphate(3-) | cytoplasm | - | HGNC:24174 or HGNC:3569 or HGNC:3570 or HGNC:3571 | -
RE0579C: RE0579 | H2O + tetracosanoyl-CoA(4-) <=> coenzyme A(4-) + H+ + lignocerate | cytoplasm | - | HGNC:33128 or HGNC:33159 or HGNC:932 | -
RE3237C: RE3237 | H2O + (15Z)-tetracosenoyl-CoA(4-) <=> coenzyme A(4-) + H+ + (15Z)-tetracosenoate | cytoplasm | - | - | -

Genes: HGNC:3570, HGNC:3571, HGNC:3569, HGNC:16496, HGNC:24174, HGNC:18431, HGNC:24157, HGNC:33128, HGNC:33159, HGNC:932